Vitamin B6 metabolism in Parabacteroides goldsteinii
Subsystem of Parabacteroides_goldsteinii_strain_BFG_241 (FreilichLab/Supplementary_methanogenesis), a genome-scale metabolic model of Parabacteroides goldsteinii. It holds 11 reactions and 7 genes.
The model file names no subsystems; reactions are grouped by the subsystem or pathway that their identifiers have in BiGG, VMH, KEGG or MetaCyc, so a group may be only a fragment of its pathway.

1. D-erythrose 4-phosphate:NAD+ oxidoreductase, EC 1.2.1.72
   D-Erythrose4-phosphate + H2O + NAD → 2 H+ + NADH + 4-Phosphoerythronate  (cytosol_0)
   Genes: fig_6666666_927559_peg_1035

2. 4-phospho-D-erythronate:NAD+ 2-oxidoreductase, EC 1.1.1.290
   4-Phosphoerythronate + NAD ⇌ 2-Oxo-3-hydroxy-4-phosphobutanoate + H+ + NADH  (cytosol_0)
   Genes: fig_6666666_927559_peg_4351

3. O-Phospho-4-hydroxy-L-threonine:2-oxoglutarate aminotransferase, EC 2.6.1.52
   4-(Phosphonooxy)-threonine + 2-Oxoglutarate ⇌ 2-Oxo-3-hydroxy-4-phosphobutanoate + L-Glutamate  (cytosol_0)
   Genes: fig_6666666_927559_peg_818

4. ATP:pyridoxal 5'-phosphotransferase, EC 2.7.1.35
   PM + ATP ⇌ Pyridoxamine phosphate + ADP  (cytosol_0)
   Genes: fig_6666666_927559_peg_1083

5. O-Phospho-4-hydroxy-L-threonine phospho-lyase (adding water), EC 4.2.3.1
   4-(Phosphonooxy)-threonine + H2O → Phosphate + H+ + 4-Hydroxy-L-threonine  (cytosol_0)
   Genes: fig_6666666_927559_peg_1018

6. Pyridoxine:oxygen oxidoreductase (deaminating), EC 1.1.3.12, 1.4.3.5
   Pyridoxol + O2 → H2O2 + Pyridoxal  (cytosol_0)

7. ATP:pyridoxal 5'-phosphotransferase, EC 2.7.1.35
   ATP + Pyridoxal ⇌ Pyridoxal phosphate + ADP  (cytosol_0)
   Genes: fig_6666666_927559_peg_1083

8. NAD-dependent threonine 4-phosphate dehydrogenase, EC 1.1.1.262
   4-(Phosphonooxy)-threonine + NAD ⇌ H+ + NADH + 2-Amino-3-oxo-4-phosphonooxybutyrate  (cytosol_0)
   Genes: fig_6666666_927559_peg_2864

9. rxn05116
   H+ + 2-Amino-3-oxo-4-phosphonooxybutyrate → CO2 + 3-Amino-2-oxopropyl phosphate  (cytosol_0)
   Genes: fig_6666666_927559_peg_2864

10. pyridoxine 5'-phosphate synthase, EC 2.6.99.2
   3-Amino-2-oxopropyl phosphate + 1-deoxy-D-xylulose5-phosphate → Phosphate + 2 H+ + Pyridoxine phosphate + 2 H2O  (cytosol_0)
   Genes: fig_6666666_927559_peg_2762

11. ATP pyridoxine 5 phosphotransferase, EC 2.7.1.-, 2.7.1.35
   Pyridoxol + ATP ⇌ Pyridoxine phosphate + ADP  (cytosol_0)
   Genes: fig_6666666_927559_peg_1083

Genes: fig_6666666_927559_peg_1035, fig_6666666_927559_peg_2762, fig_6666666_927559_peg_1083, fig_6666666_927559_peg_4351, fig_6666666_927559_peg_1018, fig_6666666_927559_peg_2864, fig_6666666_927559_peg_818